GCF_001423985 (apachecolab/GEM-Generation-Pipeline): Selenoamino acid metabolism
Organism: an organism or community that the file does not name
6 reactions and 2 genes.
The model file names no subsystems; reactions are grouped by the subsystem or pathway that their identifiers have in BiGG, VMH, KEGG or MetaCyc, so a group may be only a fragment of its pathway.

- H2O + Se-Adenosylselenohomocysteine → Adenosine + Selenohomocysteine in the cytosol. Se-Adenosylselenohomocysteine hydrolase (EC 3.3.1.1), encoded by WP_056067976.1. MetaNetX MNXR104302.
- H2O + Se-Adenosylselenohomocysteine ⇌ Adenosine + Selenohomocysteine in the cytosol. Se-Adenosylselenohomocysteine hydrolase (EC 3.3.1.1), no gene assigned. MetaNetX MNXR104302.
- ATP + H+ + Selenate → Adenylylselenate + Diphosphate in the cytosol. Selenate adenylyltransferase (EC 2.7.7.4), no gene assigned. MetaNetX MNXR104310.
- Adenylylselenate + ATP → 3'-Phosphoadenylylselenate + ADP + H+ in the cytosol. Adenylyl-selenate kinase (EC 2.7.1.25), no gene assigned. MetaNetX MNXR95491.
- O-Acetyl-L-serine + Selenide → Acetate + Selenocysteine in the cytosol. O3-Acetyl-L-serine acetate-lyase (adding hydrogen sulfide), cytosol (EC 2.5.1.47), no gene assigned. KEGG R03601; MetaNetX MNXR95414.
- NADPH + Selenocysteine → L-Alanine + NADP+ + Selenide in the cytosol. Selenocysteine lyase (nadph), encoded by WP_056066966.1. MetaNetX MNXR104313.

Genes: WP_056067976.1, WP_056066966.1